Cofactor and Prosthetic Group Biosynthesis in an organism or community that the file does not name
Subsystem of P2_A11 (Mvgnu/glyclact), a genome-scale metabolic model of an organism or community that the file does not name. It holds 150 reactions and 143 genes.
The model file names no subsystems; reactions are grouped by the subsystem or pathway that their identifiers have in BiGG, VMH, KEGG or MetaCyc, so a group may be only a fragment of its pathway.

reaction | equation | compartment | EC | gene rule | PMID
4-amino-4-deoxychorismate synthase | Chorismate + L-Glutamine -> 4-amino-4-deoxychorismate + L-Glutamate | cytosol | 2.6.1.85 | BBACCPMK_00892 | -
4-aminobenzoate synthase | 4-amino-4-deoxychorismate -> 4-Aminobenzoate + H+ + Pyruvate | cytosol | 4.1.3.38 | BBACCPMK_02264 or BBACCPMK_02993 | -
Dihydropteroate synthase | 4-Aminobenzoate + 6-hydroxymethyl-dihydropterin pyrophosphate -> Dihydropteroate + Diphosphate | cytosol | 2.5.1.15 | BBACCPMK_00536 | -
Dihydrofolate synthase | ATP + Dihydropteroate + L-Glutamate -> ADP + 7,8-Dihydrofolate + H+ + Phosphate | cytosol | 6.3.2.12, 6.3.2.17 | - | -
Dihydrofolate reductase | 7,8-Dihydrofolate + H+ + NADPH <-> NADP+ + 5,6,7,8-Tetrahydrofolate | cytosol | 1.5.1.3 | BBACCPMK_00156 or BBACCPMK_02444 | -
1-deoxy-D-xylulose 5-phosphate synthase | Glyceraldehyde 3-phosphate + H+ + Pyruvate -> CO2 + 1-deoxy-D-xylulose 5-phosphate | cytosol | 2.2.1.7 | BBACCPMK_00660 | -
1-deoxy-D-xylulose reductoisomerase | 1-deoxy-D-xylulose 5-phosphate + H+ + NADPH -> 2-C-methyl-D-erythritol 4-phosphate + NADP+ | cytosol | 1.1.1.267 | BBACCPMK_00294 | -
2-C-methyl-D-erythritol 4-phosphate cytidylyltransferase | 2-C-methyl-D-erythritol 4-phosphate + CTP + H+ -> 4-(cytidine 5'-diphospho)-2-C-methyl-D-erythritol + Diphosphate | cytosol | 2.7.7.60 | BBACCPMK_01569 | -
Pyridoxine 5'-phosphate synthase | 1-deoxy-D-xylulose 5-phosphate + NAD+ + O-Phospho-4-hydroxy-L-threonine -> CO2 + 2 H2O + H+ + NADH + Pyridoxine 5'-phosphate + Phosphate | cytosol | - | BBACCPMK_01091 or (BBACCPMK_00161 and BBACCPMK_01091) | -
Pyridoxine 5'-phosphate oxidase (anaerboic | NAD+ + Pyridoxine 5'-phosphate -> H+ + NADH + Pyridoxal 5'-phosphate | cytosol | - | - | -
D-alanine transaminase | D-Alanine + Pyridoxal 5'-phosphate -> Pyridoxamine 5'-phosphate + Pyruvate | cytosol | - | BBACCPMK_01113 or BBACCPMK_01889 or (BBACCPMK_01113 and BBACCPMK_01889) | -
Pyridoxamine 5'-phosphate oxidase | H2O + O2 + Pyridoxamine 5'-phosphate -> Hydrogen peroxide + Ammonium + Pyridoxal 5'-phosphate | cytosol | 1.4.3.5 | - | -
Alanine transaminase | L-Alanine + Pyridoxal 5'-phosphate -> Pyridoxamine 5'-phosphate + Pyruvate | cytosol | - | BBACCPMK_01113 or BBACCPMK_01889 or (BBACCPMK_01113 and BBACCPMK_01889) | -
Pyridoxal 5-phosphate phosphatase | H2O + Pyridoxal 5'-phosphate -> Phosphate + Pyridoxal | cytosol | 3.1.3.74 | BBACCPMK_00623 or BBACCPMK_01679 | -
Pyridoxal kinase | ATP + Pyridoxal -> ADP + H+ + Pyridoxal 5'-phosphate | cytosol | 2.7.1.35 | BBACCPMK_03329 | -
Thiazole phosphate synthesis | ATP + L-Cysteine + 1-deoxy-D-xylulose 5-phosphate + L-Tyrosine -> 4-Hydroxy-benzyl alcohol + 4-Methyl-5-(2-phosphoethyl)-thiazole + L-Alanine + AMP + CO2 + H2O + H+ + Diphosphate | cytosol | - | BBACCPMK_00663 or BBACCPMK_01617 or (BBACCPMK_00656 and BBACCPMK_00657) or (BBACCPMK_01133 and BBACCPMK_03476 and BBACCPMK_03477 and BBACCPMK_03479) or (BBACCPMK_00657 and BBACCPMK_01133 and BBACCPMK_03476 and BBACCPMK_03477 and BBACCPMK_03479) or (BBACCPMK_00657 and BBACCPMK_01133 and BBACCPMK_03476 and BBACCPMK_03477 and BBACCPMK_03478 and BBACCPMK_03479) | -
Thiamine-phosphate diphosphorylase | 2-Methyl-4-amino-5-hydroxymethylpyrimidine diphosphate + 4-Methyl-5-(2-phosphoethyl)-thiazole + H+ -> Diphosphate + Thiamin monophosphate | cytosol | 2.5.1.3 | BBACCPMK_03480 | -
Thiamine-phosphate kinase | ATP + Thiamin monophosphate -> ADP + Thiamine diphosphate | cytosol | 2.7.4.16 | BBACCPMK_00657 or BBACCPMK_00663 | -
2-oxoglutarate decarboxylase | 2-Oxoglutarate + H+ + Thiamine diphosphate -> CO2 + Succinate semialdehyde-thiamin diphosphate anion | cytosol | 4.1.1.71 | BBACCPMK_02053 | -
2-succinyl-6-hydroxy-2,4-cyclohexadiene 1-carboxylate synthase | Isochorismate + Succinate semialdehyde-thiamin diphosphate anion -> 2-Succinyl-6-hydroxy-2,4-cyclohexadiene-1-carboxylate + Pyruvate + Thiamine diphosphate | cytosol | - | BBACCPMK_02053 | -
O-succinylbenzoate-CoA synthase | 2-Succinyl-6-hydroxy-2,4-cyclohexadiene-1-carboxylate -> H2O + O-Succinylbenzoate | cytosol | 4.2.1.113 | BBACCPMK_02050 | -
O-succinylbenzoate-CoA ligase | ATP + CoA + O-Succinylbenzoate -> AMP + Diphosphate + O-Succinylbenzoyl-CoA | cytosol | 6.2.1.26 | BBACCPMK_02049 | -
1,4-dihydroxy-2-napthoyl-CoA synthase | H+ + O-Succinylbenzoyl-CoA -> 1,4-dihydroxy-2-napthoyl-CoA + H2O | cytosol | - | BBACCPMK_02051 | -
1,4-dihydroxy-2-napthoyl-CoA thioesterase | 1,4-dihydroxy-2-napthoyl-CoA + H2O -> CoA + 1,4-Dihydroxy-2-naphthoate + H+ | cytosol | - | BBACCPMK_02953 | -
1,4-dihydroxy-2-naphthoate octaprenyltransferase | 1,4-Dihydroxy-2-naphthoate + H+ + All-trans-Octaprenyl diphosphate -> 2-Demethylmenaquinol 8 + CO2 + Diphosphate | cytosol | 2.5.1.74 | BBACCPMK_02815 | -
S-adenosylmethione:2-demthylmenaquinole methyltransferase (menaquinone 8) | 2-Demethylmenaquinol 8 + S-Adenosyl-L-methionine -> S-Adenosyl-L-homocysteine + H+ + Menaquinol 8 | cytosol | 2.1.1.163 | BBACCPMK_01079 or BBACCPMK_01671 | -
Naphthoate synthase | O-Succinylbenzoyl-CoA -> CoA + 1,4-Dihydroxy-2-naphthoate | cytosol | 4.1.3.36 | BBACCPMK_02051 | -
8-amino-7-oxononanoate synthase | L-Alanine + H+ + Pimeloyl-CoA <-> 8-Amino-7-oxononanoate + CO2 + CoA | cytosol | 2.3.1.47 | BBACCPMK_03205 | -
Adenosylmethionine-8-amino-7-oxononanoate transaminase | 8-Amino-7-oxononanoate + S-Adenosyl-L-methionine <-> S-Adenosyl-4-methylthio-2-oxobutanoate + 7,8-Diaminononanoate | cytosol | 2.6.1.62 | BBACCPMK_03207 | -
Dethiobiotin synthase | ATP + CO2 + 7,8-Diaminononanoate -> ADP + Dethiobiotin + 3 H+ + Phosphate | cytosol | 6.3.3.3 | BBACCPMK_00922 or BBACCPMK_03203 | -
Biotin synthase | S-Adenosyl-L-methionine + Dethiobiotin + Sulfur -> Biotin + 5'-Deoxyadenosine + H+ + L-Methionine | cytosol | 2.8.1.6 | BBACCPMK_03206 | -
5'-deoxyadenosine nuclosidase | 5'-Deoxyadenosine + H2O -> 5'-deoxyribose + Adenine | cytosol | - | BBACCPMK_00280 | -
Gamma-glutamylcysteine synthetase | ATP + L-Cysteine + L-Glutamate -> ADP + Gamma-L-Glutamyl-L-cysteine + H+ + Phosphate | cytosol | 6.3.2.2 | BBACCPMK_03520 | -
Glutathione synthetase | ATP + Gamma-L-Glutamyl-L-cysteine + Glycine -> ADP + Reduced glutathione + H+ + Phosphate | cytosol | 6.3.2.3 | BBACCPMK_02402 | -
Formaldehyde glutathione ligase (spontaneous) | Formaldehyde + Reduced glutathione <-> Hydroxymethylglutathione | cytosol | 4.4.1.22 | none (spontaneous) | -
Formaldehyde dehydrogenase | Hydroxymethylglutathione + NAD+ <-> S-Formylglutathione + H+ + NADH | cytosol | 1.1.1.284 | - | -
S-Formylglutathione hydralase | S-Formylglutathione + H2O -> Formate + Reduced glutathione + H+ | cytosol | 3.1.2.12 | BBACCPMK_03304 | -
Glutathione oxidoreductase | Oxidized glutathione + H+ + NADPH <-> 2 Reduced glutathione + NADP+ | cytosol | 1.8.1.7 | BBACCPMK_00782 | -
Glutamyl-tRNA synthetase | ATP + L-Glutamate + TRNA (Glu) -> AMP + L-Glutamyl-tRNA(Glu) + Diphosphate | cytosol | 6.1.1.17, 6.1.1.24 | BBACCPMK_00260 | -
Glutamyl-tRNA reductase | L-Glutamyl-tRNA(Glu) + H+ + NADPH -> L-Glutamate 1-semialdehyde + NADP+ + TRNA (Glu) | cytosol | 1.2.1.70 | - | -
Glutamate-1-semialdehyde aminotransferase | L-Glutamate 1-semialdehyde <-> 5-Amino-4-oxopentanoate | cytosol | 5.4.3.8 | BBACCPMK_00270 | -
Porphobilinogen synthase | 2 5-Amino-4-oxopentanoate -> 2 H2O + H+ + Porphobilinogen | cytosol | 4.2.1.24 | BBACCPMK_00711 | -
Hydroxymethylbilane synthase | H2O + 4 Porphobilinogen -> Hydroxymethylbilane + 4 Ammonium | cytosol | 2.5.1.61, 4.3.1.8 | BBACCPMK_01697 | -
Uroporphyrinogen-III synthase | Hydroxymethylbilane -> H2O + Uroporphyrinogen III | cytosol | 4.2.1.75 | BBACCPMK_01698 | -
Uroporphyrinogen methyltransferase | 2 S-Adenosyl-L-methionine + Uroporphyrinogen III -> 2 S-Adenosyl-L-homocysteine + Dihydrosirohydrochlorin + H+ | cytosol | 2.1.1.107 | BBACCPMK_00887 or BBACCPMK_01699 | -
Sirohydrochlorin dehydrogenase (NAD) | Dihydrosirohydrochlorin + NAD+ -> H+ + NADH + Sirohydrochlorin | cytosol | 1.3.1.76 | BBACCPMK_00887 | -
Sirohydrochlorin ferrochelatase | Fe2+ + Sirohydrochlorin -> 3 H+ + Siroheme | cytosol | 4.99.1.4 | BBACCPMK_00887 | -
Uroporphyrinogen decarboxylase (uroporphyrinogen III) | 4 H+ + Uroporphyrinogen III -> 4 CO2 + Coproporphyrinogen III | cytosol | 4.1.1.37 | BBACCPMK_03485 | -
Coproporphyrinogen oxidase (O2 required) | Coproporphyrinogen III + 2 H+ + O2 -> 2 CO2 + 2 H2O + Protoporphyrinogen IX | cytosol | 1.3.3.3 | BBACCPMK_03314 | -
Protoporphyrinogen oxidase (aerobic) | 1.5 O2 + Protoporphyrinogen IX -> 3 H2O + Protoporphyrin | cytosol | 1.3.3.4 | BBACCPMK_01655 or BBACCPMK_01700 | -
Ferrochelatase | Fe2+ + Protoporphyrin -> 2 H+ + Protoheme | cytosol | 4.99.1.1 | BBACCPMK_01339 or BBACCPMK_03319 or BBACCPMK_03503 | -
Heme O synthase | Farnesyl diphosphate + H2O + Protoheme -> Heme O C49H56FeN4O5 + Diphosphate | cytosol | 2.5.1.- | BBACCPMK_00642 | -
Protoporphyrinogen oxidase (anaerobic) | 3 Fumarate + Protoporphyrinogen IX -> Protoporphyrin + 3 Succinate | cytosol | 1.3.3.4 | BBACCPMK_01655 | -
Oxygen Independent coproporphyrinogen-III oxidase | 2 S-Adenosyl-L-methionine + Coproporphyrinogen III -> 2 CO2 + 2 5'-Deoxyadenosine + 2 L-Methionine + Protoporphyrinogen IX | cytosol | 1.3.98.3, 1.3.99.22 | BBACCPMK_02411 or BBACCPMK_03014 or BBACCPMK_03232 | -
GSEALD | L-Glutamate 1-semialdehyde + H2O + NADP+ -> L-Glutamate + 2 H+ + NADPH | cytosol | - | - | -
O-Phospho-4-hydroxy-L-threonine:2-oxoglutarate aminotransferase | L-Glutamate + 2-Oxo-3-hydroxy-4-phosphobutanoate <-> 2-Oxoglutarate + O-Phospho-4-hydroxy-L-threonine | cytosol | 2.6.1.52 | BBACCPMK_02294 | -
2-succinyl-5-enolpyruvyl-6-hydroxy-3-cyclohexene-1-carboxylate synthase | 2-Oxoglutarate + H+ + Isochorismate -> 2-succinyl-5-enolpyruvyl-6-hydroxy-3-cyclohexene-1-carboxylate + CO2 | cytosol | 2.2.1.9 | BBACCPMK_02053 | -
2-succinyl-6-hydroxy-2,4-cyclohexadiene 1-carboxylate synthase | 2-succinyl-5-enolpyruvyl-6-hydroxy-3-cyclohexene-1-carboxylate -> 2-Succinyl-6-hydroxy-2,4-cyclohexadiene-1-carboxylate + Pyruvate | cytosol | 4.2.99.20 | BBACCPMK_02052 | -
4-Hydroxy-L-threonine synthase | H2O + O-Phospho-4-hydroxy-L-threonine -> 4-Hydroxy-L-threonine + Phosphate | cytosol | 4.2.3.1 | BBACCPMK_00099 | -
4-Hydroxy-L-threonine kinase | 4-Hydroxy-L-threonine + ATP -> ADP + H+ + O-Phospho-4-hydroxy-L-threonine | cytosol | 2.7.1 | BBACCPMK_00098 | -
Adenosyl cobinamide kinase | Adenosyl cobinamide + ATP -> Adenosyl cobinamide phosphate + ADP + H+ | cytosol | 2.7.1.156 | BBACCPMK_03167 | -
S-adenosylmethione:2-demethylmenaquinone methyltransferase | 2-Demethylmenaquinone 8 + S-Adenosyl-L-methionine -> S-Adenosyl-L-homocysteine + H+ + Menaquinone 8 | cytosol | - | BBACCPMK_01057 or BBACCPMK_01671 | -
L-aspartate oxidase | L-Aspartate + Menaquinone 8 -> H+ + Iminoaspartate + Menaquinol 8 | cytosol | - | BBACCPMK_01080 | -
Quinolinate synthase | Dihydroxyacetone phosphate + Iminoaspartate -> 2 H2O + Phosphate + Quinolinate | cytosol | 2.5.1.72 | - | -
Nicotinate-nucleotide diphosphorylase (carboxylating) | 2 H+ + 5-Phospho-alpha-D-ribose 1-diphosphate + Quinolinate -> CO2 + Nicotinate D-ribonucleotide + Diphosphate | cytosol | 2.4.2.19 | BBACCPMK_00218 | -
4-amino-2-methyl-5-phosphomethylpyrimidine synthetase | 5-amino-1-(5-phospho-D-ribosyl)imidazole + H2O + NAD+ -> 4-Amino-2-methyl-5-phosphomethylpyrimidine + 2 Formate + 3 H+ + NADH | cytosol | - | BBACCPMK_03481 | -
Phosphomethylpyrimidine kinase | 4-Amino-2-methyl-5-phosphomethylpyrimidine + ATP -> 2-Methyl-4-amino-5-hydroxymethylpyrimidine diphosphate + ADP | cytosol | 2.7.4.7 | BBACCPMK_02580 | -
2-Methyl-4-amino-5-hydroxymethylpyrimidine diphosphatase | 2-Methyl-4-amino-5-hydroxymethylpyrimidine diphosphate + H2O -> 4-Amino-2-methyl-5-phosphomethylpyrimidine + H+ + Phosphate | cytosol | - | BBACCPMK_00623 | -
Aspartate 1-decarboxylase | L-Aspartate + H+ -> Beta-Alanine + CO2 | cytosol | 4.1.1.11, 4.1.1.15 | BBACCPMK_00255 | -
Pantothenate synthase | Beta-Alanine + ATP + (R)-Pantoate -> AMP + H+ + (R)-Pantothenate + Diphosphate | cytosol | 6.3.2.1 | BBACCPMK_00256 | -
L-aspartate oxidase | L-Aspartate + Ubiquinone-8 -> H+ + Iminoaspartate + Ubiquinol-8 | cytosol | - | BBACCPMK_01080 | -
L-aspartate oxidase | L-Aspartate + Fumarate -> H+ + Iminoaspartate + Succinate | cytosol | 1.5.99 | BBACCPMK_01080 | -
L-aspartate oxidase | L-Aspartate + O2 -> Hydrogen peroxide + H+ + Iminoaspartate | cytosol | 1.4.3.16 | BBACCPMK_01080 | -
6-carboxyhexanoate-CoA ligase | ATP + CoA + Pimelate -> AMP + Pimeloyl-CoA + Diphosphate | cytosol | 6.2.1.14 | - | -
Chorismate pyruvate lyase | Chorismate -> 4-Hydroxybenzoate + Pyruvate | cytosol | 4.1.3.40 | BBACCPMK_02264 or BBACCPMK_02993 | -
Hydroxybenzoate octaprenyltransferase | 4-Hydroxybenzoate + All-trans-Octaprenyl diphosphate -> 3-Octaprenyl-4-hydroxybenzoate + Diphosphate | cytosol | 2.5.1.39 | BBACCPMK_02992 | -
Octaprenyl-hydroxybenzoate decarboxylase | 3-Octaprenyl-4-hydroxybenzoate + H+ -> 2-Octaprenylphenol + CO2 | cytosol | 4.1.1.98 | BBACCPMK_01560 or BBACCPMK_01662 or BBACCPMK_02352 or (BBACCPMK_01662 and BBACCPMK_02352) | -
2-Octaprenylphenol hydroxylase | 2-Octaprenylphenol + 0.5 O2 -> 2-Octaprenyl-6-hydroxyphenol | cytosol | - | BBACCPMK_01668 | -
2-Octaprenylphenol hydroxylase (NADPH) | 2-Octaprenylphenol + H+ + NADPH + O2 -> 2-Octaprenyl-6-hydroxyphenol + H2O + NADP+ | cytosol | - | BBACCPMK_02373 | -
3,4-Dihydroxy-2-butanone-4-phosphate synthase | D-Ribulose 5-phosphate -> 3,4-dihydroxy-2-butanone 4-phosphate + Formate | cytosol | 4.1.99.12 | BBACCPMK_00419 | -
Riboflavin synthase | 4-(1-D-Ribitylamino)-5-aminouracil + 3,4-dihydroxy-2-butanone 4-phosphate -> 6,7-Dimethyl-8-(1-D-ribityl)lumazine + 2 H2O + Phosphate | cytosol | 2.5.1.78, 2.5.1.9 | BBACCPMK_00665 or BBACCPMK_03576 | -
Riboflavin synthase | 2 6,7-Dimethyl-8-(1-D-ribityl)lumazine -> 4-(1-D-Ribitylamino)-5-aminouracil + Riboflavin C17H20N4O6 | cytosol | 2.5.1.9 | BBACCPMK_00665 or BBACCPMK_03576 | -
Flavin reductase | H+ + NADPH + Riboflavin C17H20N4O6 -> NADP+ + Reduced riboflavin | cytosol | 1.5.1.30, 1.5.1.41 | BBACCPMK_01661 or (BBACCPMK_01577 and BBACCPMK_01578) | -
Flavin reductase (NAD) | H+ + NADH + Riboflavin C17H20N4O6 -> NAD+ + Reduced riboflavin | cytosol | 1.5.1.36, 1.5.1.41 | BBACCPMK_01661 | -
Riboflavin kinase | ATP + Riboflavin C17H20N4O6 -> ADP + FMN C17H19N4O9P + H+ | cytosol | 2.7.1.26 | BBACCPMK_00125 | -
FMN adenylyltransferase | ATP + FMN C17H19N4O9P + H+ -> FAD + Diphosphate | cytosol | 2.7.7.2 | BBACCPMK_00125 | -
FMN reductase | FMN C17H19N4O9P + H+ + NADH -> Reduced FMN + NAD+ | cytosol | 1.5.1.-, 1.5.1.36, 1.5.1.39, 1.5.1.41, 1.5.1.42 | BBACCPMK_01661 or BBACCPMK_02321 | -
FMN reductase | FMN C17H19N4O9P + H+ + NADPH -> Reduced FMN + NADP+ | cytosol | 1.5.1.-, 1.5.1.38, 1.5.1.39 | BBACCPMK_01661 or BBACCPMK_02321 or BBACCPMK_03356 or (BBACCPMK_01577 and BBACCPMK_01578) | -
2 3 dihydroxybenzoylserine hydrolase | 2,3-dihydroxybenzoylserine + H2O -> 2,3-Dihydroxybenzoate + L-Serine | cytosol | - | - | -
2,3-dihydro-2,3-dihydroxybenzoate dehydrogenase | 2,3-Dihydro-2,3-dihydroxybenzoate + NAD+ <-> 2,3-Dihydroxybenzoate + H+ + NADH | cytosol | 1.3.1.28 | BBACCPMK_00770 or BBACCPMK_01447 or BBACCPMK_02519 | -
2,3-dihydroxybenzoate adenylate synthase | 2,3-Dihydroxybenzoate + ATP + H+ -> (2,3-Dihydroxybenzoyl)adenylate + Diphosphate | cytosol | 2.7.7.58 | BBACCPMK_01445 | -
Enterochelin synthase | 3 (2,3-Dihydroxybenzoyl)adenylate + 3 L-seryl-AMP -> 6 AMP + Enterochelin + 10 H+ | cytosol | - | BBACCPMK_01434 | -
(L-seryl)adenylate synthase | ATP + H+ + L-Serine <-> Diphosphate + L-seryl-AMP | cytosol | - | BBACCPMK_01438 | -
1-Deoxy-D-xylulose kinase | ATP + 1-deoxy-D-xylulose -> ADP + 1-deoxy-D-xylulose 5-phosphate + H+ | cytosol | 2.7.1 | BBACCPMK_01310 | -
Erythrose 4-phosphate dehydrogenase | D-Erythrose 4-phosphate + H2O + NAD+ <-> 4-Phospho-D-erythronate + 2 H+ + NADH | cytosol | 1.2.1.72 | BBACCPMK_02390 | -
Erythronate 4-phosphate (4per) dehydrogenase | 4-Phospho-D-erythronate + NAD+ <-> H+ + NADH + 2-Oxo-3-hydroxy-4-phosphobutanoate | cytosol | 1.1.1.290 | - | -
FAD reductase | FAD + H+ + NADH -> FADH2 + NAD+ | cytosol | 1.5.1.36, 1.5.1.37, 1.5.1.45 | BBACCPMK_01661 | -
FAD reductase | FAD + H+ + NADPH -> FADH2 + NADP+ | cytosol | 1.5.1.30, 1.5.1.45 | BBACCPMK_01577 and BBACCPMK_01578 | -
GDP diphosphokinase | ATP + GDP -> AMP + H+ + Guanosine 3',5'-bis(diphosphate) | cytosol | 2.7.6.5 | BBACCPMK_01237 or BBACCPMK_01588 | -
Guanosine-3',5'-bis(diphosphate) 3'-diphosphatase | H2O + Guanosine 3',5'-bis(diphosphate) -> GDP + Diphosphate | cytosol | 3.1.7.2 | BBACCPMK_01237 | -
Glutathione hydralase (periplasmic) | Reduced glutathione + H2O -> Cys Gly + L-Glutamate | periplasm | 3.4.19.13 | BBACCPMK_00831 | -
GTP cyclohydrolase I | GTP + H2O -> 2-Amino-4-hydroxy-6-(erythro-1,2,3-trihydroxypropyl)dihydropteridine triphosphate + Formate + H+ | cytosol | 3.5.4.16 | BBACCPMK_03302 | -
Dihydroneopterin triphosphate pyrophosphatase | 2-Amino-4-hydroxy-6-(erythro-1,2,3-trihydroxypropyl)dihydropteridine triphosphate + H2O -> Dihydroneopterin monophosphate + H+ + Diphosphate | cytosol | 3.6.1.67 | BBACCPMK_00210 or BBACCPMK_01683 | -
Dihydroneopterin monophosphate dephosphorylase | Dihydroneopterin monophosphate + H2O -> Dihydroneopterin + Phosphate | cytosol | 3.6.1.- | BBACCPMK_01683 | -
Dihydroneopterin aldolase reversible | Dihydroneopterin <-> 6-hydroxymethyl dihydropterin + Glycolaldehyde | cytosol | 4.1.2.25 | BBACCPMK_00428 | -
6-hydroxymethyl-dihydropterin pyrophosphokinase | 6-hydroxymethyl dihydropterin + ATP -> 6-hydroxymethyl-dihydropterin pyrophosphate + AMP + H+ | cytosol | 2.7.6.3 | BBACCPMK_00258 | -
GTP cyclohydrolase II (25drapp) | GTP + 3 H2O -> 2,5-Diamino-6-(ribosylamino)-4-(3H)-pyrimidinone 5'-phosphate + Formate + 2 H+ + Diphosphate | cytosol | 3.5.4.25 | - | -
Diaminohydroxyphosphoribosylaminopryrimidine deaminase (25drapp) | 2,5-Diamino-6-(ribosylamino)-4-(3H)-pyrimidinone 5'-phosphate + H2O + H+ -> 5-Amino-6-(5'-phosphoribosylamino)uracil + Ammonium | cytosol | 3.5.4.26 | BBACCPMK_00666 | -
5-amino-6-(5-phosphoribosylamino)uracil reductase | 5-Amino-6-(5'-phosphoribosylamino)uracil + H+ + NADPH -> 5-Amino-6-(5'-phosphoribitylamino)uracil + NADP+ | cytosol | 1.1.1.193 | BBACCPMK_00666 | -
Pyrimidine phosphatase | 5-Amino-6-(5'-phosphoribitylamino)uracil + H2O -> 4-(1-D-Ribitylamino)-5-aminouracil + Phosphate | cytosol | 3.1.3.-, 3.1.3.104 | BBACCPMK_01690 or BBACCPMK_01862 or BBACCPMK_03249 | -
GTP diphosphokinase | ATP + GTP -> AMP + Guanosine 3'-diphosphate 5'-triphosphate + H+ | cytosol | 2.7.6.5 | BBACCPMK_01588 | -
Guanosine 3'-diphosphate 5'-triphosphate 3'-diphosphatase | Guanosine 3'-diphosphate 5'-triphosphate + H2O -> GTP + Diphosphate | cytosol | 3.1.7.2 | BBACCPMK_01237 | -
Guanosine-5'-triphosphate,3'-diphosphate diphosphatase | Guanosine 3'-diphosphate 5'-triphosphate + H2O -> H+ + Phosphate + Guanosine 3',5'-bis(diphosphate) | cytosol | 3.6.1.11, 3.6.1.40 | BBACCPMK_01176 or BBACCPMK_01726 | -
Hydroxyethylthiazole kinase | 4-Methyl-5-(2-hydroxyethyl)-thiazole + ATP -> 4-Methyl-5-(2-phosphoethyl)-thiazole + ADP + H+ | cytosol | 2.7.1.50 | BBACCPMK_02132 or BBACCPMK_02581 | -
Hydroxymethylpyrimidine kinase (ATP) | 4-Amino-5-hydroxymethyl-2-methylpyrimidine + ATP -> 4-Amino-2-methyl-5-phosphomethylpyrimidine + ADP + H+ | cytosol | 2.7.1.49 | BBACCPMK_02580 or BBACCPMK_03329 or BBACCPMK_03336 | -
Isochorismate synthase | Chorismate <-> Isochorismate | cytosol | 5.4.4.2 | - | -
Isochorismatase | H2O + Isochorismate -> 2,3-Dihydro-2,3-dihydroxybenzoate + Pyruvate | cytosol | 3.3.2.1 | BBACCPMK_01446 | -
Lipoate-ATP adenylate transferase | ATP + Lipoate + H+ -> Lipoyl-AMP + Diphosphate | cytosol | 2.7.7.63, 6.3.1.20 | BBACCPMK_00074 | -
Lipoyl-adenylate protein ligase | Lipoyl-AMP -> AMP + Lipoate (protein bound) | cytosol | - | BBACCPMK_00074 | -
L threonine kinase | ATP + L-Threonine -> ADP + H+ + L-Threonine O-3-phosphate | cytosol | 2.7.1.177 | BBACCPMK_01639 | -
L threonine phosphate decarboxylase | H+ + L-Threonine O-3-phosphate -> D-1-Aminopropan-2-ol O-phosphate + CO2 | cytosol | 4.1.1.81 | BBACCPMK_01640 | -
2-C-methyl-D-erythritol 2,4-cyclodiphosphate synthase | 2-phospho-4-(cytidine 5'-diphospho)-2-C-methyl-D-erythritol -> 2-C-methyl-D-erythritol 2,4-cyclodiphosphate + CMP | cytosol | 4.6.1.12 | BBACCPMK_01568 | -
2C-methyl-D-erythritol 2,4 cyclodiphosphate dehydratase | 2-C-methyl-D-erythritol 2,4-cyclodiphosphate + NADH -> 1-hydroxy-2-methyl-2-(E)-butenyl 4-diphosphate + H2O + NAD+ | cytosol | - | BBACCPMK_01148 | -
1-hydroxy-2-methyl-2-(E)-butenyl 4-diphosphate reductase (dmpp) | 1-hydroxy-2-methyl-2-(E)-butenyl 4-diphosphate + H+ + NADH -> Dimethylallyl diphosphate + H2O + NAD+ | cytosol | 1.17.1.2 | BBACCPMK_00129 or BBACCPMK_02298 | -
Dimethylallyltranstransferase | Dimethylallyl diphosphate + Isopentenyl diphosphate -> Geranyl diphosphate + Diphosphate | cytosol | 2.5.1.1 | BBACCPMK_00659 | -
Geranyltranstransferase | Geranyl diphosphate + Isopentenyl diphosphate -> Farnesyl diphosphate + Diphosphate | cytosol | 2.5.1.10 | BBACCPMK_00659 | -
Octaprenyl pyrophosphate synthase | Farnesyl diphosphate + 5 Isopentenyl diphosphate -> All-trans-Octaprenyl diphosphate + 5 Diphosphate | cytosol | 2.5.1.90 | BBACCPMK_00547 | -
Undecaprenyl diphosphate synthase | Farnesyl diphosphate + 8 Isopentenyl diphosphate + H+ -> 8 Diphosphate + Undecaprenyl diphosphate | cytosol | 2.5.1.31 | BBACCPMK_00295 | -
Isopentenyl-diphosphate D-isomerase | Isopentenyl diphosphate <-> Dimethylallyl diphosphate | cytosol | 5.3.3.2 | BBACCPMK_02355 | -
1-hydroxy-2-methyl-2-(E)-butenyl 4-diphosphate reductase (ipdp) | 1-hydroxy-2-methyl-2-(E)-butenyl 4-diphosphate + H+ + NADH -> H2O + Isopentenyl diphosphate + NAD+ | cytosol | 1.17.1.2 | BBACCPMK_00129 or BBACCPMK_02298 | -
3-methyl-2-oxobutanoate hydroxymethyltransferase | 3-Methyl-2-oxobutanoate + H2O + 5,10-Methylenetetrahydrofolate -> 2-Dehydropantoate + 5,6,7,8-Tetrahydrofolate | cytosol | 2.1.2.11 | BBACCPMK_00257 | -
2-dehydropantoate 2-reductase | 2-Dehydropantoate + H+ + NADPH -> NADP+ + (R)-Pantoate | cytosol | 1.1.1.169 | BBACCPMK_00655 or BBACCPMK_01096 or BBACCPMK_01732 | -
NAD diphosphatase | H2O + NAD+ -> AMP + 2 H+ + NMN | cytosol | 3.6.1.22, 3.6.1.9 | BBACCPMK_03338 or BBACCPMK_03484 | -
Nicotinamide-nucleotide adenylyltransferase | ATP + H+ + NMN -> NAD+ + Diphosphate | cytosol | 2.7.7.1, 2.7.7.18 | BBACCPMK_00078 or BBACCPMK_03077 | -
Nicotinamide-nucleotide amidase | H2O + NMN -> Ammonium + Nicotinate D-ribonucleotide | cytosol | 3.5.1.42 | BBACCPMK_03460 | -
Nmn hydrolysis | H2O + NMN -> Phosphate + N Ribosylnicotinamide | extracellular space | 3.1.3.-, 3.1.3.5 | BBACCPMK_01579 | -
Nicotinamidase | H2O + Nicotinamide -> Nicotinate + Ammonium | cytosol | 3.5.1.19 | BBACCPMK_02608 | -
Nicotinic acid mononucleotide pyrophosphorylase | ATP + H2O + Nicotinate + 5-Phospho-alpha-D-ribose 1-diphosphate -> ADP + Nicotinate D-ribonucleotide + Phosphate + Diphosphate | cytosol | 6.3.4.21 | BBACCPMK_02319 | -
Phosphopantothenate-cysteine ligase | D-4'-Phosphopantothenate + CTP + L-Cysteine -> N-((R)-4-Phosphopantothenoyl)-L-cysteine + CMP + H+ + Diphosphate | cytosol | 6.3.2.5 | BBACCPMK_01248 | -
Phosphopantothenoylcysteine decarboxylase | N-((R)-4-Phosphopantothenoyl)-L-cysteine + H+ -> CO2 + Pantetheine 4'-phosphate | cytosol | 4.1.1.36 | BBACCPMK_01248 | -
Pantetheine-phosphate adenylyltransferase | ATP + H+ + Pantetheine 4'-phosphate -> Dephospho-CoA + Diphosphate | cytosol | 2.7.7.3 | BBACCPMK_00331 or BBACCPMK_01253 | -
Dephospho-CoA kinase | ATP + Dephospho-CoA -> ADP + CoA + H+ | cytosol | 2.7.1.24 | BBACCPMK_00213 | -
Pyridoxamine kinase | ATP + Pyridoxamine -> ADP + H+ + Pyridoxamine 5'-phosphate | cytosol | 2.7.1.35 | BBACCPMK_03329 | -
Pyridoxine kinase | ATP + Pyridoxine -> ADP + H+ + Pyridoxine 5'-phosphate | cytosol | 2.7.1.35 | BBACCPMK_03329 | -
Ribosylnicotinamide kinase | ATP + N Ribosylnicotinamide -> ADP + H+ + NMN | cytosol | 2.7.1.22 | BBACCPMK_00078 | -
Thiamine kinase | ATP + Thiamin -> ADP + H+ + Thiamin monophosphate | cytosol | 2.7.1.89 | BBACCPMK_03167 | -
Tyrosine lyase | S-Adenosyl-L-methionine + NADPH + L-Tyrosine -> P-Cresol + 5'-Deoxyadenosine + Dehydroglycine + H+ + L-Methionine + NADP+ | cytosol | 4.1.99.19 | BBACCPMK_03477 | -
Fe(III) reduction | FADH2 + 2 Iron (Fe3+) -> FAD + 2 Fe2+ + 2 H+ | cytosol | - | BBACCPMK_01661 | -
Iron-sulfur cluster repair | [3Fe-4S] damaged iron-sulfur cluster + Fe2+ -> [4Fe-4S] iron-sulfur cluster | cytosol | - | BBACCPMK_02882 | -
Iron-sulfur cluster damage (nitrous oxide, spontaneous) | 2 [4Fe-4S] iron-sulfur cluster + 2 H+ + 2 Nitric oxide -> 2 [3Fe-4S] damaged iron-sulfur cluster + 2 Iron (Fe3+) + H2O + Nitrous oxide | cytosol | - | none (spontaneous) | -